One subsystem of AGORA2 Staphylococcus epidermidis VCU126, a genome-scale metabolic model of Staphylococcus epidermidis VCU126, version 2.01: 4 reactions and 7 genes.

1. Oxaloacetate Decarboxylase, EC 1.1.1.38, 1.1.1.40, 4.1.1.-, 4.1.1.3
   proton + Oxaloacetate → Carbon dioxide + Pyruvate  (cytosol)
   Genes: SEVCU126_RS04790 or WP_002469363.1
   KEGG R00219; MetaNetX MNXR102097

2. ATP:(R)-Glycerate 3-Phosphotransferase Ec:2.7.1.31
   ATP + D-glycerate → 3-Phospho-D-glycerate + ADP + proton  (cytosol)
   Genes: WP_002470186.1 or SEVCU126_RS10920 or SEVCU126_RS04440 or WP_002456129.1
   MetaNetX MNXR2756

3. Isocitrate:NADP+ Oxidoreductase (Decarboxylating) Ec:1.1.1.42
   Isocitrate + Nicotinamide adenine dinucleotide phosphate ⇌ oxalatosuccinate(3-) + proton + Nicotinamide adenine dinucleotide phosphate - reduced  (cytosol)
   Genes: SEVCU126_RS11125
   KEGG R01899; MetaNetX MNXR105340

4. Oxalosuccinate:NADP+ Oxidoreductase (Decarboxylating) Ec:1.1.1.42
   oxalatosuccinate(3-) + proton → 2-Oxoglutarate + Carbon dioxide  (cytosol)
   Genes: SEVCU126_RS11125
   KEGG R00268; MetaNetX MNXR105305

Subsystem: Unassigned